2702.148 (emmamglass/bacterialvaginosis_interactions): Fructose and mannose metabolism
Organism: Gardnerella vaginalis
4 reactions and 4 genes.
The model file names no subsystems; reactions are grouped by the subsystem or pathway that their identifiers have in BiGG, VMH, KEGG or MetaCyc, so a group may be only a fragment of its pathway.
Gene identifiers with a prefix, such as fsl:EJO69_03760, appear to be sequence matches in KEGG and can belong to other species.

- D-Mannose1-phosphate ⇌ D-mannose-6-phosphate in the cytosol. D-Mannose 6-phosphate 1,6-phosphomutase (EC 5.4.2.8), encoded by fsl:EJO69_03760.
- D-Mannitol + Protein N-pros-phosphohistidine ⇌ 1-O-phosphonato-D-mannitol + Protein histidine in the cytosol. Protein-N(pai)-phosphohistidine:sugar N(pai)-phosphotransferase (EC 2.7.1.69), encoded by dat:HRM2_08670.
- D-fructose-1-phosphate ⇌ D-Glyceraldehyde + Glycerone-phosphate in the cytosol. D-Fructose 1-phosphate D-glyceraldehyde-3-phosphate-lyase (EC 4.1.2.13), encoded by gva:HMPREF0424_0114.
- ATP + D-Fructose ⇌ ADP + H+ + 6-O-phosphonato-beta-D-fructofuranose in the cytosol. ATP:D-fructose 6-phosphotransferase (EC 2.7.1.1, 2.7.1.4), encoded by gva:HMPREF0424_0462.

Genes: fsl:EJO69_03760, dat:HRM2_08670, gva:HMPREF0424_0114, gva:HMPREF0424_0462